KBase model GCF_000017705.1: Riboflavin metabolism
Organism: Vibrio campbellii ATCC BAA-1116
9 reactions and 11 genes.
The model file names no subsystems; reactions are grouped by the subsystem or pathway that their identifiers have in BiGG, VMH, KEGG or MetaCyc, so a group may be only a fragment of its pathway.

reaction | equation | compartment | EC | gene rule | PMID
rxn05040_c0: D-ribulose 5-phosphate formate-lyase (L-3,4-dihydroxybutan-2-one 4-phosphate-forming) | D-Ribulose5-phosphate → Formate + H+ + 3-4-dihydroxy-2-butanone4-phosphate | cytosol | 4.1.99.12 | VIBHAR_RS27205 and VIBHAR_RS05535 and VIBHAR_RS27210 and VIBHAR_RS19955 and VIBHAR_RS12725 and VIBHAR_RS23915 | -
rxn03080_c0: 5-amino-6-(D-ribitylamino)uracil butanedionetransferase | 4--1-D-Ribitylamino-5-aminouracil + 3-4-dihydroxy-2-butanone4-phosphate ⇌ 2 H2O + Phosphate + H+ + 6-7-Dimethyl-8--1-D-ribityllumazine | cytosol | 2.5.1.78 | VIBHAR_RS05540 | -
rxn00048_c0: 6,7-Dimethyl-8-(1-D-ribityl)lumazine:6,7-dimethyl-8-(1-D-ribityl)lumazine 2,3-butanediyltransferase | H+ + 2 6-7-Dimethyl-8--1-D-ribityllumazine → Riboflavin + 4--1-D-Ribitylamino-5-aminouracil | cytosol | 2.5.1.9 | VIBHAR_RS05530 | -
rxn00392_c0: ATP:riboflavin 5'-phosphotransferase | ATP + Riboflavin ⇌ ADP + FMN + H+ | cytosol | 2.7.1.26 | VIBHAR_RS04635 | -
rxn00122_c0: ATP:FMN adenylyltransferase | ATP + FMN → PPi + FAD | cytosol | 2.7.7.2 | VIBHAR_RS04635 | -
rxn00300_c0: GTP 7,8-8,9-dihydrolase (diphosphate-forming) | 3 H2O + GTP → PPi + Formate + 3 H+ + 2,5-Diamino-6-(5'-phosphoribosylamino)-4-pyrimidineone | cytosol | 3.5.4.25 | VIBHAR_RS27205 and VIBHAR_RS27210 and VIBHAR_RS12725 and VIBHAR_RS05535 | -
rxn02475_c0: 2,5-Diamino-6-hydroxy-4-(5-phosphoribosylamino)-pyrimidine 2-aminohydrolase | H2O + H+ + 2,5-Diamino-6-(5'-phosphoribosylamino)-4-pyrimidineone → NH3 + 5-Amino-6--5-phosphoribosylaminouracil | cytosol | 3.5.4.26 | VIBHAR_RS05525 and VIBHAR_RS23310 | -
rxn02474_c0: 5-amino-6-(5-phosphoribitylamino)uracil:NADP+ 1'-oxidoreductase | NADP + 5-Amino-6--5-phosphoribitylaminouracil ⇌ NADPH + H+ + 5-Amino-6--5-phosphoribosylaminouracil | cytosol | 1.1.1.193 | VIBHAR_RS05525 | -
rxn05039_c0: pyrimidine phosphatase | H2O + 5-Amino-6--5-phosphoribitylaminouracil → Phosphate + 4--1-D-Ribitylamino-5-aminouracil | cytosol | 3.1.3.-, 3.1.3.104 | - | -

Genes: VIBHAR_RS27205, VIBHAR_RS05535, VIBHAR_RS27210, VIBHAR_RS19955, VIBHAR_RS12725, VIBHAR_RS23915, VIBHAR_RS04635, VIBHAR_RS05540, VIBHAR_RS05530, VIBHAR_RS05525, VIBHAR_RS23310